# Cardiolipin Biosynthesis CL(18:0/22:5(4Z,7Z,10Z,13Z,16Z)/16:1(9Z)/18:1(9Z)) (SMP0290788)

Organism: Mus musculus
Category: Metabolite Pathway / Metabolic

## Reactions among these elements
1. Dihydroxyacetone phosphate + NADH => Glycerol 3-phosphate + NAD; enzyme: Glycerol-3-phosphate dehydrogenase [NAD(+)], cytoplasmic (Gpd1)
2. LysoPA(18:0/0:0) + Osbondoyl-CoA => PA(18:0/22:5(4Z,7Z,10Z,13Z,16Z)) + Coenzyme A; enzyme: 1-Acyl-sn-glycerol-3-phosphate acyltransferase epsilon (Agpat5)
3. Cytidine triphosphate + PA(18:0/22:5(4Z,7Z,10Z,13Z,16Z)) => Pyrophosphate + CDP-DG(18:0/22:5(4Z,7Z,10Z,13Z,16Z)); enzyme: Phosphatidate cytidylyltransferase 2 (Cds2)
4. CDP-DG(18:0/22:5(4Z,7Z,10Z,13Z,16Z)) + Glycerol 3-phosphate => PGP(18:0/22:5(4Z,7Z,10Z,13Z,16Z)) + Cytidine monophosphate; enzyme: CDP-diacylglycerol--glycerol-3-phosphate 3-phosphatidyltransferase, mitochondrial (Pgs1)

## Proteins
Glycerol-3-phosphate dehydrogenase [NAD(+)], cytoplasmic (Gpd1, P13707); Glycerol-3-phosphate dehydrogenase [NAD(+)], cytoplasmic (Gpd1, Q5DTS5); 1-Acyl-sn-glycerol-3-phosphate acyltransferase epsilon (Agpat5, Q9D1E8); 1-acyl-sn-glycerol-3-phosphate acyltransferase epsilon (Agpat5, Q8CGN6); Phosphatidate cytidylyltransferase 2 (Cds2, Q99L43); Phosphatidate cytidylyltransferase 2 (Cds2, Q6NSU1); CDP-diacylglycerol--glycerol-3-phosphate 3-phosphatidyltransferase, mitochondrial (Pgs1, Q8BHF7); CDP-diacylglycerol--glycerol-3-phosphate 3-phosphatidyltransferase, mitochondrial (Pgs1, Q8R4R7); Phosphatidylglycerophosphatase and protein-tyrosine phosphatase 1 (Ptpmt1, Q66GT5); Phosphatidylglycerophosphatase and protein-tyrosine phosphatase 1 (Ptpmt1, Q9D622); Glycerol-3-phosphate acyltransferase; Cardiolipin synthase

## Genes in the diagram
Gpam, Crls1

## Metabolites
CDP-DG(16:1(9Z)/18:1(9Z)); CDP-DG(18:0/22:5(4Z,7Z,10Z,13Z,16Z)); Coenzyme A; Cytidine monophosphate; Cytidine triphosphate; Dihydroxyacetone phosphate; Glycerol 3-phosphate; Heptadecanoyl-CoA; Hydrogen Ion; LysoPA(18:0/0:0); NAD; NADH; Osbondoyl-CoA; PA(18:0/22:5(4Z,7Z,10Z,13Z,16Z)); PG(16:0/16:0); PGP(18:0/22:5(4Z,7Z,10Z,13Z,16Z)); Phosphate; Pyrophosphate; Water

## Summary
Cardiolipin (CL) is an important component of the inner mitochondrial membrane where it constitutes about 20% of the total lipid composition. It is essential for the optimal function of numerous enzymes that are involved in mitochondrial energy metabolism (Wikipedia). Cardiolipin biosynthesis occurs mainly in the mitochondria, but there also exists an alternative synthesis route for CDP-diacylglycerol that takes place in the endoplasmic reticulum. This second route may supplement this pathway. All membrane-localized enzymes are coloured dark green in the image. First, dihydroxyacetone phosphate (or glycerone phosphate) from glycolysis is used by the cytosolic enzyme glycerol-3-phosphate dehydrogenase [NAD(+)] to synthesize sn-glycerol 3-phosphate. Second, the mitochondrial outer membrane enzyme glycerol-3-phosphate acyltransferase esterifies an acyl-group to the sn-1 position of sn-glycerol 3-phosphate to form 1-acyl-sn-glycerol 3-phosphate (lysophosphatidic acid or LPA). Third, the enzyme 1-acyl-sn-glycerol-3-phosphate acyltransferase converts LPA into phosphatidic acid (PA or 1,2-diacyl-sn-glycerol 3-phosphate) by esterifying an acyl-group to the sn-2 position of the glycerol backbone. PA is then transferred to the inner mitochondrial membrane to continue cardiolipin synthesis. Fourth, magnesium-dependent phosphatidate cytidylyltransferase catalyzes the conversion of PA into CDP-diacylglycerol. Fifth, CDP-diacylglycerol--glycerol-3-phosphate 3-phosphatidyltransferase synthesizes phosphatidylglycerophosphate (PGP). Sixth, phosphatidylglycerophosphatase and protein-tyrosine phosphatase dephosphorylates PGP to form phosphatidylglycerol (PG). Last, cardiolipin synthase catalyzes the synthesis of cardiolipin by transferring a phosphatidyl group from a second CDP-diacylglycerol to PG. It requires a divalent metal cation cofactor.

## References
PMID 3027100, PMID 3755721, PMID 3015943, PMID 1721057, PMID 16682971, PMID 16141072